Propanoate metabolism in Enterococcus faecalis FA2 2
Subsystem of AGORA2 Enterococcus faecalis FA2 2, a genome-scale metabolic model of Enterococcus faecalis FA2 2, version 2.01. It holds 4 reactions and 4 genes.

1. Acetoacetyl Coenzyme A:Acetate Coa-Transferase, EC 6.2.1.16
   Acetoacetate + ATP + CoA → Acetoacetyl-CoA + AMP + Diphosphate  (cytosol)
   Genes: unknown gene and UCI_RS05485

2. 2-Oxobutanoate formate lyase, EC 2.3.1.54
   2-Oxobutanoate + CoA → Formate + Propanoyl-CoA  (cytosol)
   Genes: UCI_RS12685

3. Phosphate acetyltransferase, EC 2.3.1.8
   phosphate + Propanoyl-CoA → CoA + Propanoyl phosphate  (cytosol)
   Genes: UCI_RS09355

4. Propionate kinase, EC 2.7.2.1
   ADP + Propanoyl phosphate ⇌ ATP + Propionate  (cytosol)
   Genes: UCI_RS14295